Path2Models BMID000000141404: Ubiquinone and other terpenoid-quinone biosynthesis
Organism: Helicobacter pylori (strain B8)
11 reactions and 8 genes.
The model assigns no subsystems; reactions are grouped by the KEGG pathway of their KEGG reaction, so a group may be only a fragment of its pathway. Arrows are two-way because the pipeline did not curate directions.

1. 4-hydroxy-3-polyprenylbenzoate carboxy-lyase, EC 4.1.1.-
   H(+) + 4-Hydroxy-3-polyprenylbenzoate ⇌ CO(2) + 2-Polyprenylphenol  (intracellular)
   Genes: HPB8_447 or HPB8_54

2. 3-octaprenyl-4-hydroxybenzoate carboxy-lyase, EC 4.1.1.-
   H(+) + 4-hydroxy-3-octaprenylbenzoate ⇌ CO(2) + 2-octaprenylphenol  (intracellular)
   Genes: HPB8_447 or HPB8_54 or MetaCyc_GJAE_55_MONOMER or MetaCyc_GJAE_457_MONOMER

3. R04987, EC 1.14.13.-
   3-(all-trans-octaprenyl)benzene-1,2-diol + H2O + NADP(+) ⇌ H(+) + 2-octaprenylphenol + dioxygen + NADPH  (intracellular)

4. R06859, EC 2.1.1.163
   H(+) + Phylloquinone + S-adenosyl-L-homocysteine ⇌ S-adenosyl-L-methionine + demethylphylloquinone  (intracellular)
   Genes: HPB8_47

5. S-adenosyl-L-methione:demethylmenaquinone methyltransferase, EC 2.1.1.163
   H(+) + S-adenosyl-L-homocysteine + Menaquinone ⇌ S-adenosyl-L-methionine + 2-Demethylmenaquinone  (intracellular)
   Genes: HPB8_47

6. R08774, EC 2.1.1.201
   S-adenosyl-L-homocysteine + 2-Polyprenyl-3-methyl-6-methoxy-1,4-benzoquinone ⇌ S-adenosyl-L-methionine + 2-Polyprenyl-6-methoxy-1,4-benzoquinone  (intracellular)
   Genes: HPB8_47

7. methyltransferase, EC 2.1.1.163, 2.1.1.201
   H(+) + S-adenosyl-L-homocysteine + 2-Octaprenyl-3-methyl-6-methoxy-1,4-benzoquinone ⇌ S-adenosyl-L-methionine + 6-methoxy-2-octaprenyl-1,4-benzoquinone  (intracellular)
   Genes: HPB8_47

8. S-adenosyl-L-methionine:3-(all-trans-octaprenyl)benzene-1,2-diol 2-O-methyltransferase, EC 2.1.1.222, 2.1.1.64
   H(+) + 2-methoxy-6-(all-trans-octaprenyl)phenol + S-adenosyl-L-homocysteine ⇌ S-adenosyl-L-methionine + 3-(all-trans-octaprenyl)benzene-1,2-diol  (intracellular)

9. L-tyrosine:2-oxoglutarate aminotransferase, EC 2.6.1.1, 2.6.1.5, 2.6.1.57, 2.6.1.9
   2-oxoglutarate + L-tyrosine zwitterion ⇌ 3-(4-hydroxyphenyl)pyruvate + L-glutamate  (intracellular)
   Genes: HPB8_876

10. Polyisopentenylpyrolinate:4-hydroxybenzoate nonaprenyltransferase, EC 2.5.1.-, 2.5.1.39
   H(+) + diphosphate(3-) + 4-Hydroxy-3-polyprenylbenzoate ⇌ 4-hydroxybenzoate + all-trans-Polyprenyl diphosphate  (intracellular)
   Genes: HPB8_1531

11. all-trans-octaprenyl-diphosphate:4-hydroxybenzoate 3-octaprenyltransferase, EC 2.5.1.-, 2.5.1.39
   4-hydroxybenzoate + all-trans-Octaprenyl diphosphate ⇌ diphosphate(3-) + 4-hydroxy-3-octaprenylbenzoate  (intracellular)
   Genes: HPB8_1531 or MetaCyc_GJAE_1557_MONOMER